A KEGG organism pathway
Organism: Acetobacter pasteurianus 386B (Prokaryotes > Bacteria > Alphaproteobacteria > Acetobacter)
The steps and any description are KEGG's general ones. This genome's genes are matched to them by orthology.

Reaction sequence 1 (genes listed for only part of it):
1. Sulfur-carrier protein => Adenylyl-[sulfur-carrier protein]. Reaction R07459. No gene is listed for this step.
2. Adenylyl-[sulfur-carrier protein] => Thiocarboxy-[sulfur-carrier protein]. Reaction R07461. No gene is listed for this step.
3. New starting compound: Glycine => Iminoglycine. Glycine + Oxygen <=> Iminoglycine + Hydrogen peroxide (R07463, EC 1.4.3.19). Catalysed by glycine oxidase: thiO (APA386B_2620).
4. 1-Deoxy-D-xylulose 5-phosphate + Iminoglycine + Thiocarboxy-[sulfur-carrier protein] => 2-[(2R,5Z)-2-Carboxy-4-methylthiazol-5(2H)-ylidene]ethyl phosphate. 1-Deoxy-D-xylulose 5-phosphate + Iminoglycine + Thiocarboxy-[sulfur-carrier protein] <=> 2-[(2R,5Z)-2-Carboxy-4-methylthiazol-5(2H)-ylidene]ethyl phosphate + Sulfur-carrier protein + 2 H2O (R10247, EC 2.8.1.10). Catalysed by thiazole synthase: thiG (APA386B_2622).
5. 2-[(2R,5Z)-2-Carboxy-4-methylthiazol-5(2H)-ylidene]ethyl phosphate => 2-(2-Carboxy-4-methylthiazol-5-yl)ethyl phosphate. Reaction R09977. No gene is listed for this step.
6. New starting compound: Aminoimidazole ribotide => 4-Amino-2-methyl-5-(phosphooxymethyl)pyrimidine. Aminoimidazole ribotide + S-Adenosyl-L-methionine <=> 4-Amino-2-methyl-5-(phosphooxymethyl)pyrimidine + 5'-Deoxyadenosine + L-Methionine + Formate + CO (R03472, EC 4.1.99.17). Catalysed by phosphomethylpyrimidine synthase: thiC (APA386B_1334).
7. 4-Amino-2-methyl-5-(phosphooxymethyl)pyrimidine => 4-Amino-5-hydroxymethyl-2-methylpyrimidine diphosphate. ATP + 4-Amino-2-methyl-5-(phosphooxymethyl)pyrimidine <=> ADP + 4-Amino-5-hydroxymethyl-2-methylpyrimidine diphosphate (R04509, EC 2.7.4.7). Catalysed by hydroxymethylpyrimidine/phosphomethylpyrimidine kinase: APA386B_160.
8. 4-Amino-5-hydroxymethyl-2-methylpyrimidine diphosphate + 2-(2-Carboxy-4-methylthiazol-5-yl)ethyl phosphate => Thiamin monophosphate. 4-Amino-5-hydroxymethyl-2-methylpyrimidine diphosphate + 2-(2-Carboxy-4-methylthiazol-5-yl)ethyl phosphate <=> Thiamin monophosphate + Diphosphate + CO2 (R10712, EC 2.5.1.3). Catalysed by thiamine-phosphate pyrophosphorylase: thiE (APA386B_1753), thiE (APA386B_2623).
9. Thiamin monophosphate => Thiamin diphosphate. ATP + Thiamin monophosphate <=> ADP + Thiamin diphosphate (R00617, EC 2.7.4.16). Catalysed by thiamine-monophosphate kinase: thiL (APA386B_87).

Reaction sequence 2 (genes listed for only part of it):
1. 5-(2-Hydroxyethyl)-4-methylthiazole => 4-Methyl-5-(2-phosphooxyethyl)thiazole. Reaction R04448. No gene is listed for this step.
2. New starting compound: 4-Amino-5-hydroxymethyl-2-methylpyrimidine => 4-Amino-2-methyl-5-(phosphooxymethyl)pyrimidine. ATP + 4-Amino-5-hydroxymethyl-2-methylpyrimidine <=> ADP + 4-Amino-2-methyl-5-(phosphooxymethyl)pyrimidine (R03471, EC 2.7.1.49). Catalysed by hydroxymethylpyrimidine/phosphomethylpyrimidine kinase: APA386B_160.
3. 4-Amino-2-methyl-5-(phosphooxymethyl)pyrimidine => 4-Amino-5-hydroxymethyl-2-methylpyrimidine diphosphate. Reaction R04509 (APA386B_160), as in step 7 of reaction sequence 1.
4. 4-Amino-5-hydroxymethyl-2-methylpyrimidine diphosphate + 4-Methyl-5-(2-phosphooxyethyl)thiazole => Thiamin monophosphate. 4-Amino-5-hydroxymethyl-2-methylpyrimidine diphosphate + 4-Methyl-5-(2-phosphooxyethyl)thiazole <=> Diphosphate + Thiamin monophosphate (R03223, EC 2.5.1.3). Catalysed by thiamine-phosphate pyrophosphorylase: thiE.

Further reactions:
* Thiamin diphosphate => Thiamin triphosphate. Thiamin diphosphate + ADP <=> Thiamin triphosphate + AMP (R11319, EC 2.7.4.3). Catalysed by adenylate kinase: adk (APA386B_2462).
* D-Glyceraldehyde 3-phosphate + Pyruvate => 1-Deoxy-D-xylulose 5-phosphate. Pyruvate + D-Glyceraldehyde 3-phosphate <=> 1-Deoxy-D-xylulose 5-phosphate + CO2 (R05636, EC 2.2.1.7). Catalysed by 1-deoxy-D-xylulose-5-phosphate synthase: dxs (APA386B_361), dxs (APA386B_1879).
* [Enzyme]-cysteine + L-Cysteine => [Enzyme]-S-sulfanylcysteine. [Enzyme]-cysteine + L-Cysteine <=> [Enzyme]-S-sulfanylcysteine + L-Alanine (R07460, EC 2.8.1.7). Catalysed by cysteine desulfurase: nifS (APA386B_1407), nifS (APA386B_1408).

This pathway is Thiamine metabolism - Acetobacter pasteurianus 386B.
KEGG pathway apk00730
Class: Metabolism > Metabolism of cofactors and vitamins
